# Cardiolipin Biosynthesis CL(16:0/16:0/20:2(11Z,14Z)/20:4(5Z,8Z,11Z,14Z)) (SMP0223410)

Organism: Homo sapiens
Category: Metabolite Pathway / Metabolic

## Summary
Cardiolipin (CL) is an important component of the inner mitochondrial membrane where it constitutes about 20% of the total lipid composition. It is essential for the optimal function of numerous enzymes that are involved in mitochondrial energy metabolism (Wikipedia). Cardiolipin biosynthesis occurs mainly in the mitochondria, but there also exists an alternative synthesis route for CDP-diacylglycerol that takes place in the endoplasmic reticulum. This second route may supplement this pathway. All membrane-localized enzymes are coloured dark green in the image. First, dihydroxyacetone phosphate (or glycerone phosphate) from glycolysis is used by the cytosolic enzyme glycerol-3-phosphate dehydrogenase [NAD(+)] to synthesize sn-glycerol 3-phosphate. Second, the mitochondrial outer membrane enzyme glycerol-3-phosphate acyltransferase esterifies an acyl-group to the sn-1 position of sn-glycerol 3-phosphate to form 1-acyl-sn-glycerol 3-phosphate (lysophosphatidic acid or LPA). Third, the enzyme 1-acyl-sn-glycerol-3-phosphate acyltransferase converts LPA into phosphatidic acid (PA or 1,2-diacyl-sn-glycerol 3-phosphate) by esterifying an acyl-group to the sn-2 position of the glycerol backbone. PA is then transferred to the inner mitochondrial membrane to continue cardiolipin synthesis. Fourth, magnesium-dependent phosphatidate cytidylyltransferase catalyzes the conversion of PA into CDP-diacylglycerol. Fifth, CDP-diacylglycerol--glycerol-3-phosphate 3-phosphatidyltransferase synthesizes phosphatidylglycerophosphate (PGP). Sixth, phosphatidylglycerophosphatase and protein-tyrosine phosphatase dephosphorylates PGP to form phosphatidylglycerol (PG). Last, cardiolipin synthase catalyzes the synthesis of cardiolipin by transferring a phosphatidyl group from a second CDP-diacylglycerol to PG. It requires a divalent metal cation cofactor.

## Proteins
Glycerol-3-phosphate dehydrogenase [NAD(+)], cytoplasmic (GPD1, P21695); 1-Acyl-sn-glycerol-3-phosphate acyltransferase epsilon (AGPAT5, Q9NUQ2); Phosphatidate cytidylyltransferase 2 (CDS2, O95674); CDP-diacylglycerol--glycerol-3-phosphate 3-phosphatidyltransferase, mitochondrial (PGS1, Q32NB8); Phosphatidylglycerophosphatase and protein-tyrosine phosphatase 1 (PTPMT1, Q8WUK0); Cardiolipin synthase (CRLS1, Q9UJA2); Glycerol-3-phosphate acyltransferase

## Genes in the diagram
GPAM

## Metabolites
CDP-DG(14:0/14:0); CDP-DG(16:0/14:0); Coenzyme A; Cytidine monophosphate; Cytidine triphosphate; Dihydroxyacetone phosphate; Glycerol 3-phosphate; Hydrogen Ion; LysoPA(16:0/0:0); NAD; NADH; Oleoyl-CoA; PA(16:0/14:0); PG(16:0/16:0); PGP(16:0/14:0); Phosphate; Pyrophosphate; Tetradecanoyl-CoA ; Water

## Reactions among these elements
1. Dihydroxyacetone phosphate + NADH => Glycerol 3-phosphate + NAD; catalysed by Glycerol-3-phosphate dehydrogenase [NAD(+)], cytoplasmic (GPD1)

## References
PMID 16678169, PMID 21173190, PMID 22409430, PMID 18238778, PMID 16460752, PMID 24549054, PMID 7772607, PMID 14702039, PMID 17974005